Lactobacillus pantheris DSM 15945 = JCM 12539 = NBRC 106106 (Tjmoutinho/Lactobacillus): Glycolysis / Gluconeogenesis
Organism: Lacticaseibacillus pantheris DSM 15945 = JCM 12539 = NBRC 106106
18 reactions and 31 genes.
The model file names no subsystems; reactions are grouped by the subsystem or pathway that their identifiers have in BiGG, VMH, KEGG or MetaCyc, so a group may be only a fragment of its pathway.

- ATP + Oxaloacetate => ADP + CO2 + Phosphoenolpyruvate in the cytosol. ATP:oxaloacetate carboxy-lyase (transphosphorylating;phosphoenolpyruvate-forming) (EC 4.1.1.49), encoded by 1423783_._4_._peg_._1009.
- Oxaloacetate + ITP <=> CO2 + Phosphoenolpyruvate + IDP in the cytosol. ITP:oxaloacetate carboxy-lyase (adding ITP; phosphoenolpyruvate-forming) (EC 4.1.1.32), encoded by 1423783_._4_._peg_._1342.
- ATP + Pyruvate <=> ADP + Phosphoenolpyruvate + H+ in the cytosol. ATP:pyruvate 2-O-phosphotransferase (EC 2.7.1.40), encoded by 1423783_._4_._peg_._1735.
- 2-Phospho-D-glycerate <=> H2O + Phosphoenolpyruvate in the cytosol. 2-phospho-D-glycerate hydro-lyase (phosphoenolpyruvate-forming) (EC 4.2.1.11), encoded by 1423783_._4_._peg_._1695 or 1423783_._4_._peg_._4 or 1423783_._4_._peg_._870.
- H2O + Salicin-6P => beta-D-Glucose 6-phosphate + Saligenin in the cytosol. Salicin 6-phosphate glucohydrolase (EC 3.2.1.86), encoded by (1423783_._4_._peg_._1232 or 1423783_._4_._peg_._1260 or 1423783_._4_._peg_._1262 or 1423783_._4_._peg_._159 or 1423783_._4_._peg_._160 or 1423783_._4_._peg_._166 or 1423783_._4_._peg_._375) or (1423783_._4_._peg_._1232 or 1423783_._4_._peg_._1260 or 1423783_._4_._peg_._1262 or 1423783_._4_._peg_._159 or 1423783_._4_._peg_._160 or 1423783_._4_._peg_._166 or 1423783_._4_._peg_._375).
- beta-D-Glucose 6-phosphate <=> D-fructose-6-phosphate in the cytosol. beta-D-Glucose 6-phosphate ketol-isomerase (EC 5.3.1.9), encoded by 1423783_._4_._peg_._2292.
- ATP + beta-D-Glucose <=> ADP + H+ + beta-D-Glucose 6-phosphate in the cytosol. ATP:beta-D-glucose 6-phosphotransferase (EC 2.7.1.1, 2.7.1.2), encoded by 1423783_._4_._peg_._513.
- D-glucose-6-phosphate <=> beta-D-Glucose 6-phosphate in the cytosol. alpha-D-Glucose 6-phosphate ketol-isomerase (EC 5.1.3.15, 5.3.1.9), encoded by 1423783_._4_._peg_._2292.
- NAD + Phosphate + Glyceraldehyde3-phosphate <=> NADH + H+ + 1,3-Bisphospho-D-glycerate in the cytosol. D-Glyceraldehyde-3-phosphate:NAD+ oxidoreductase(phosphorylating) (EC 1.2.1.12, 1.2.1.59), encoded by 1423783_._4_._peg_._1705 or 1423783_._4_._peg_._867.
- ATP + 3-Phosphoglycerate <=> ADP + 1,3-Bisphospho-D-glycerate in the cytosol. ATP:3-phospho-D-glycerate 1-phosphotransferase (EC 2.7.2.3), encoded by 1423783_._4_._peg_._868.
- Oxaloacetate + GTP => CO2 + GDP + Phosphoenolpyruvate in the cytosol. GTP:oxaloacetate carboxy-lyase (adding GTP;phosphoenolpyruvate-forming) (EC 4.1.1.32), encoded by 1423783_._4_._peg_._1342.
- NAD + L-Lactate <=> NADH + Pyruvate + H+ in the cytosol. (S)-Lactate:NAD+ oxidoreductase (EC 1.1.1.27), encoded by (1423783_._4_._peg_._2224 or 1423783_._4_._peg_._917 or 1423783_._4_._peg_._918 or 1423783_._4_._peg_._919) or (1423783_._4_._peg_._2224 or 1423783_._4_._peg_._917 or 1423783_._4_._peg_._918 or 1423783_._4_._peg_._919).
- Pyruvate + TPP + H+ => CO2 + 2-Hydroxyethyl-ThPP in the cytosol. pyruvate:thiamin diphosphate acetaldehydetransferase (decarboxylating) (EC 1.2.4.1, 2.2.1.6, 4.1.1.1), encoded by 1423783_._4_._peg_._410.
- Glyceraldehyde3-phosphate <=> Glycerone-phosphate in the cytosol. D-glyceraldehyde-3-phosphate aldose-ketose-isomerase (EC 5.3.1.1), encoded by 1423783_._4_._peg_._869.
- H2O + Arbutin-6P => Quinol + beta-D-Glucose 6-phosphate in the cytosol. Arbutin 6-phosphate glucohydrolase (EC 3.2.1.86), encoded by (1423783_._4_._peg_._1232 or 1423783_._4_._peg_._1260 or 1423783_._4_._peg_._1262 or 1423783_._4_._peg_._159 or 1423783_._4_._peg_._160 or 1423783_._4_._peg_._166 or 1423783_._4_._peg_._375) or (1423783_._4_._peg_._1232 or 1423783_._4_._peg_._1260 or 1423783_._4_._peg_._1262 or 1423783_._4_._peg_._159 or 1423783_._4_._peg_._160 or 1423783_._4_._peg_._166 or 1423783_._4_._peg_._375).
- 2-Phospho-D-glycerate <=> 3-Phosphoglycerate in the cytosol. 2-Phospho-D-glycerate 2,3-phosphomutase (EC 5.4.2.1, 5.4.2.11, 5.4.2.12), encoded by 1423783_._4_._peg_._1458 or 1423783_._4_._peg_._43.
- NAD + Ethanol <=> NADH + H+ + Acetaldehyde in the cytosol. Ethanol:NAD+ oxidoreductase (EC 1.1.1.1, 1.1.1.71), encoded by (1423783_._4_._peg_._1041 or 1423783_._4_._peg_._1969 or 1423783_._4_._peg_._5) or (1423783_._4_._peg_._1041 or 1423783_._4_._peg_._1969 or 1423783_._4_._peg_._5).
- Glucose-1-phosphate <=> D-glucose-6-phosphate in the cytosol. alpha-D-Glucose 1-phosphate 1,6-phosphomutase (EC 5.4.2.2, 5.4.2.5), encoded by 1423783_._4_._peg_._855 or 1423783_._4_._peg_._1435.

Genes: 1423783_._4_._peg_._1009, 1423783_._4_._peg_._1342, 1423783_._4_._peg_._1735, 1423783_._4_._peg_._1232, 1423783_._4_._peg_._1260, 1423783_._4_._peg_._1262, 1423783_._4_._peg_._159, 1423783_._4_._peg_._160, 1423783_._4_._peg_._166, 1423783_._4_._peg_._375, 1423783_._4_._peg_._1705, 1423783_._4_._peg_._867, 1423783_._4_._peg_._2292, 1423783_._4_._peg_._2224, 1423783_._4_._peg_._917, 1423783_._4_._peg_._918, 1423783_._4_._peg_._919, 1423783_._4_._peg_._869, 1423783_._4_._peg_._513, 1423783_._4_._peg_._868, 1423783_._4_._peg_._1458, 1423783_._4_._peg_._43, 1423783_._4_._peg_._1041, 1423783_._4_._peg_._1969, 1423783_._4_._peg_._5, 1423783_._4_._peg_._410, 1423783_._4_._peg_._1695, 1423783_._4_._peg_._4, 1423783_._4_._peg_._870, 1423783_._4_._peg_._855, 1423783_._4_._peg_._1435